Exchange and demand reactions in Lactobacillus hamsteri DSM 5661 = JCM 6256
Subsystem of Lactobacillus hamsteri DSM 5661 = JCM 6256 (Tjmoutinho/Lactobacillus), a genome-scale metabolic model of Lactobacillus hamsteri DSM 5661 = JCM 6256. It holds 87 reactions.

Boundary reactions, extracellular, both ways: H+; L-methionine R-oxide; Pb; Glycine; L-alanylglycine; ala-L-Thr-L; ala-L-glu-L; Salicin; Cd2+; GLUM; D-Fructose; Glycerol-3-phosphate; H2O; Cu2+; D-Mannitol; Cys-Gly; NH3; Maltose; Glycerol; Gly-Met; Phosphate; L-Methionine; Zn2+; ala-L-asp-L; Sucrose; Dulcose; Gly-Phe; D-Serine; L-Glutamate; GABA; L-Serine; D-Methionine; N-Acetyl-D-glucosamine; Gly-Cys; Ursin; XAN; Gly-Gln; Riboflavin; Sorbitol; D-Alanine; Mg; D-Mannose; Gly-Tyr; fe3; Na+; Co2+; L-Methionine S-oxide; Hg2+; Ala-Leu; gly-asp-L; D-Glucose; TRHL; D-Ribose; HYXN; gly-pro-L; Gly-Leu; O2; gly-glu-L; Ala-Gln; Uracil; met-L-ala-L; gly-asn-L; K+; Ala-His; Thiamin; CELB; CO2; Ca2+; Menaquinone 7; L-Valine; Heme; Sulfate; L-Lysine; L-Tryptophan; PAN; meso-2,6-Diaminopimelate; ocdca; Putrescine; L-Arginine; Mn2+; S-Ribosylhomocysteine; Nicotinamide ribonucleotide; Spermidine; L-Isoleucine; Cl-; Folate.

Boundary reactions, cytosol, both ways: Biomass.